# De Novo Triacylglycerol Biosynthesis TG(i-21:0/a-13:0/i-12:0) (SMP0041103, PW042007)

Organism: Homo sapiens
Category: Metabolic

## Description
A triglyceride (TG, triacylglycerol, TAG, or triacylglyceride) is an ester derived from glycerol and three fatty acids. Triglycerides are the main constituents of body fat in humans and other animals, as well as vegetable fat. They are also present in the blood to enable the bidirectional transference of adipose fat and blood glucose from the liver, and are a major component of human skin oils. (Wikipedia) De novo biosynthesis of triglycerides is also known as the phosphatidic acid pathway, and it is mainly associated with the liver and adipose tissue. All membrane-localized enzymes are coloured dark green in the image. First, dihydroxyacetone phosphate (or glycerone phosphate) from glycolysis is used by the cytosolic enzyme glycerol-3-phosphate dehydrogenase [NAD(+)] to synthesize sn-glycerol 3-phosphate. Second, the mitochondrial outer membrane enzyme glycerol-3-phosphate acyltransferase esterifies an acyl-group to the sn-1 position of sn-glycerol 3-phosphate to form 1-acyl-sn-glycerol 3-phosphate (lysophosphatidic acid or LPA). The next three steps are localized to the endoplasmic reticulum membrane. The enzyme 1-acyl-sn-glycerol-3-phosphate acyltransferase converts LPA into phosphatidic acid (1,2-diacyl-sn-glycerol 3-phosphate) by esterifying an acyl-group to the sn-2 position of the glycerol backbone. Next, magnesium-dependent phosphatidate phosphatase catalyzes the conversion of phosphatidic acid into diacylglycerol. Last, the enzyme diacylglycerol O-acyltransferase synthesizes triacylglycerol from diacylglycerol and a fatty acyl-CoA.

## Steps
1. NADH + Dihydroxyacetone phosphate + Hydrogen Ion => NAD + Glycerol 3-phosphate; catalysed by Glycerol-3-phosphate dehydrogenase [NAD(+)], cytoplasmic (GPD1)
2. Isoheneicosanoyl-CoA + Glycerol 3-phosphate => Coenzyme A + LPA(i-21:0/0:0); catalysed by Glycerol-3-phosphate acyltransferase 1, mitochondrial (GPAM)
3. Anteisotridecanoyl-CoA + LPA(i-21:0/0:0) => Coenzyme A + PA(i-21:0/a-13:0); catalysed by 1-acyl-sn-glycerol-3-phosphate acyltransferase alpha (AGPAT1)
4. Water + PA(i-21:0/a-13:0) => DG(i-21:0/a-13:0/0:0) + Phosphate; catalysed by Phosphatidate phosphatase LPIN1 (LPIN1)
5. DG(i-21:0/a-13:0/0:0) + Isododecanoyl-CoA => Coenzyme A + TG(i-21:0/a-13:0/i-12:0); catalysed by Diacylglycerol O-acyltransferase 1 (DGAT1)

## Linked pathways
Glycolysis via Dihydroxyacetone phosphate

## Proteins
Glycerol-3-phosphate acyltransferase 1, mitochondrial (GPAM, Q9HCL2); Glycerol-3-phosphate dehydrogenase [NAD(+)], cytoplasmic (GPD1, P21695); 1-acyl-sn-glycerol-3-phosphate acyltransferase alpha (AGPAT1, Q99943); Diacylglycerol O-acyltransferase 1 (DGAT1, O75907); Phosphatidate phosphatase LPIN1 (LPIN1, Q14693)

## Metabolites
Anteisotridecanoyl-CoA; Coenzyme A; DG(i-21:0/a-13:0/0:0); Dihydroxyacetone phosphate; Glycerol 3-phosphate; Hydrogen Ion; Isododecanoyl-CoA; Isoheneicosanoyl-CoA; LPA(i-21:0/0:0); NAD; NADH; PA(i-21:0/a-13:0); Phosphate; TG(i-21:0/a-13:0/i-12:0); Water

## References
PMID 18238778, PMID 21873652, PMID 16214399, PMID 8944226, PMID 24549054, PMID 7772607, PMID 14702039, PMID 17974005